Lysine biosynthesis in Stenotrophomonas maltophilia K279a
Subsystem of KBase model GCF_000072485.1, a genome-scale metabolic model of Stenotrophomonas maltophilia K279a. It holds 9 reactions and 6 genes.
The model file names no subsystems; reactions are grouped by the subsystem or pathway that their identifiers have in BiGG, VMH, KEGG or MetaCyc, so a group may be only a fragment of its pathway.

- L-2-Amino-6-oxopimelate => H2O + H+ + tetrahydrodipicolinate in the cytosol. rxn03012 (EC 3.5.99.-), no gene assigned. KEGG R04336.
- H2O + Succinyl-CoA + tetrahydrodipicolinate <=> CoA + N-Succinyl-L-2-amino-6-oxopimelate in the cytosol. Succinyl-CoA:2,3,4,5-tetrahydropyridine-2,6-dicarboxylate N-succinyltransferase (EC 2.3.1.117), encoded by SMLT_RS07275. KEGG R04365.
- 2-Oxoglutarate + N-Succinyl-L-2,6-diaminopimelate <=> L-Glutamate + N-Succinyl-L-2-amino-6-oxopimelate in the cytosol. N-Succinyl-L-2,6-diaminoheptanedioate:2-oxoglutarate amino-transferase (EC 2.6.1.17), encoded by SMLT_RS18470. KEGG R04475.
- H2O + N-Succinyl-L-2,6-diaminopimelate <=> Succinate + LL-2,6-Diaminopimelate in the cytosol. N-Succinyl-LL-2,6-diaminoheptanedioate amidohydrolase (EC 3.5.1.18), encoded by SMLT_RS07290. KEGG R02734.
- LL-2,6-Diaminopimelate <=> meso-2,6-Diaminopimelate in the cytosol. LL-2,6-Diaminoheptanedioate 2-epimerase (EC 5.1.1.7), encoded by SMLT_RS19405. KEGG R02735.
- ATP + meso-2,6-Diaminopimelate + UDP-N-acetylmuramoyl-L-alanyl-D-glutamate => ADP + Phosphate + H+ + UDP-N-acetylmuramoyl-L-alanyl-D-gamma-glutamyl-meso-2-6-diaminopimelate in the cytosol. UDP-N-acetylmuramoyl-L-alanyl-D-glutamate:(L)-meso-2,6-diaminoheptanedioate gamma-ligase (ADP-forming) (EC 6.3.2.13), encoded by SMLT_RS03570. KEGG R02788.
- ATP + Ala-Ala + UDP-N-acetylmuramoyl-L-alanyl-D-gamma-glutamyl-meso-2-6-diaminopimelate => ADP + Phosphate + H+ + UDP-N-acetylmuramoyl-L-alanyl-D-glutamyl-6-carboxy-L-lysyl-D-alanyl- D-alanine in the cytosol. UDP-N-acetylmuramoyl-L-alanyl-D-glutamyl-meso-2,6-diaminoheptanedioate:D-alanyl-D-alanine ligase(ADP-forming) (EC 6.3.2.10, 6.3.2.15), no gene assigned. KEGG R04617.
- H+ + meso-2,6-Diaminopimelate => CO2 + L-Lysine in the cytosol. meso-2,6-diaminoheptanedioate carboxy-lyase (L-lysine-forming) (EC 4.1.1.20), encoded by SMLT_RS05665. KEGG R00451.
- NADPH + H+ + Dihydrodipicolinate => NADP + tetrahydrodipicolinate in the cytosol. 2,3,4,5-Tetrahydrodipicolinate:NADP+ oxidoreductase (EC 1.3.1.26), no gene assigned. KEGG R04199.